glycogen biosynthesis I (from ADP-D-Glucose) in an organism or community that the file does not name
Subsystem of BP (cumbof/muODE), a genome-scale metabolic model of an organism or community that the file does not name. It holds 8 reactions and 3 genes.

1. ATP:alpha-D-glucose-1-phosphate adenylyltransferase (rxn00695_c0), EC 2.7.7.27
   ATP + Glucose-1-phosphate <=> PPi + ADPglucose  (cytosol)
   Genes: ABXX02000003_1_130
   KEGG R00948; MetaNetX MNXR100243

2. alpha-D-Glucose 1-phosphate 1,6-phosphomutase (rxn00704_c0), EC 5.4.2.2
   Glucose-1-phosphate <=> D-glucose-6-phosphate  (cytosol)
   Genes: ABXX02000001_1_243
   KEGG R08639; MetaNetX MNXR102548

3. D-Ribose 1,5-phosphomutase (rxn00778_c0), EC 5.4.2.2
   Ribose 1-phosphate <=> ribose-5-phosphate  (cytosol)
   Genes: ABXX02000001_1_243
   MetaNetX MNXR106810

4. alpha-D-Hexose 1-phosphate 1,6-phosphomutase (rxn02379_c0), EC 5.4.2.2
   alpha-D-Hexose 1-phosphate <=> alpha-D-Hexose 6-phosphate  (cytosol)
   Genes: ABXX02000001_1_243
   KEGG R03319; MetaNetX MNXR108091

5. 1,4-alpha-glucan branching enzyme (glycogen -> bglycogen) (rxn08605_c0), EC 2.4.1.18
   branching glycogen => Glycogen  (cytosol)
   Genes: ABXX02000003_1_62

6. 1,4-alpha-glucan branching enzyme (rxn09399_c0), EC 2.4.1.18
   Amylose <=> Glycogen  (cytosol)
   Genes: ABXX02000003_1_62

7. alpha-D-glucose 1,6-phosphomutase (rxn12204_c0), EC 5.4.2.2
   Glucose-1-phosphate <=> beta-D-Glucose 6-phosphate  (cytosol)
   Genes: ABXX02000001_1_243

8. D-Ribose 1,5-phosphomutase (rxn15115_c0), EC 5.4.2.2
   Ribose 1-phosphate <=> alpha-D-Ribose 5-phosphate  (cytosol)
   Genes: ABXX02000001_1_243

Genes: ABXX02000003_1_130, ABXX02000001_1_243, ABXX02000003_1_62